One subsystem of v4.1.2 (Halion1/dFBA-Y.lipo), a genome-scale metabolic model of Yarrowia lipolytica: 3 reactions and 3 genes.

reaction | equation | compartment | EC | gene rule | PMID
g-glutamyltransferase | glutathione + L-alanine => L-cysteinylglycine + L-gamma-glutamyl-L-alanine | cytoplasm | 2.3.2.2, 3.4.19.13 | YALI0C11363g | -
glutamate decarboxylase | H+ + L-glutamate => CO2 + gamma-aminobutyrate | cytoplasm | 4.1.1.15 | YALI0F08415g | 11031268
glutamate dehydrogenase (NAD) | H2O + L-glutamate + NAD => 2-oxoglutarate + ammonium + H+ + NADH | cytoplasm | 1.4.1.2 | YALI0E09603g | 14554197

Genes: YALI0C11363g, YALI0F08415g, YALI0E09603g

Subsystem: Taurine and hypotaurine metabolism